Model Exported from COBRA Toolbox (emilpaulitz/PCM): MetaCyc:glycolysis II (from fructose 6-phosphate)
Organism: an organism or community that the file does not name
10 reactions and 17 genes.

- 2-Phosphoglycerate <=> H2O, water + Phosphoenolpyruvate in the chloroplast. 2-phospho-D-glycerate hydro-lyase (phosphoenolpyruvate-forming) (EC 4.2.1.11), encoded by ATJea_1G66370.
- H2O, water + Fructose 1,6-bisphosphate => Orthophosphate + 2 H+, proton + D-Fructose 6-phosphate in the chloroplast. D-Fructose-1,6-bisphosphate 1-phosphohydrolase (EC 3.1.3.11), encoded by ATJea_3G49520.
- Adenosine 5-triphosphate + H+, proton + D-Fructose 6-phosphate => Adenosine 5-diphosphate + Fructose 1,6-bisphosphate in the chloroplast. ATP:D-fructose-6-phosphate 1-phosphotransferase (EC 2.7.1.11), encoded by ATJea_2G22150 or ATJea_5G60350.
- Adenosine 5-triphosphate + 3-Phosphoglycerate <=> Adenosine 5-diphosphate + 3-Phospho-D-glyceroyl phosphate in the chloroplast. ATP:3-phospho-D-glycerate 1-phosphotransferase (EC 2.7.2.3), encoded by ATJea_1G50830 or ATJea_3G21640.
- Adenosine 5-diphosphate + Phosphoenolpyruvate + H+, proton => Adenosine 5-triphosphate + Pyruvate in the chloroplast. Pyr kinase (EC 2.7.1.40), encoded by (ATJea_1G38950 and ATJea_3G32150) or (ATJea_3G32150 and ATJea_5G51780).
- H2O, water + Adenosine 5-triphosphate + Pyruvate => Orthophosphate + Adenosine 5-monophosphate + Phosphoenolpyruvate + 2 H+, proton in the chloroplast. ATP:pyruvate,water phosphotransferase (EC 2.7.9.2), no gene assigned. Evidence and GPR from Uniprot or BRENDA
- NAD+ + Orthophosphate + Glyceraldehyde 3-phosphate <=> NADH + H+, proton + 3-Phospho-D-glyceroyl phosphate in the chloroplast. D-glyceraldehyde-3-phosphate:NAD+ oxidoreductase (phosphorylating) (EC 1.2.1.12, 1.2.1.59), encoded by ATJea_1G25070 or ATJea_1G71640.
- Fructose 1,6-bisphosphate <=> 4 H+, proton + glycerone phosphate + Glyceraldehyde 3-phosphate in the chloroplast. D-fructose-1,6-bisphosphate D-glyceraldehyde-3-phosphate-lyase (glycerone-phosphate-forming) (EC 4.1.2.13), encoded by ATJea_2G10100 or ATJea_2G21170 or ATJea_4G45850.
- Glyceraldehyde 3-phosphate <=> glycerone phosphate in the chloroplast. D-glyceraldehyde-3-phosphate aldose-ketose-isomerase (EC 5.3.1.1), encoded by ATJea_2G21000.
- 2-Phosphoglycerate <=> 3-Phosphoglycerate in the chloroplast. D-phosphoglycerate 2,3-phosphomutase (EC 5.4.2.11, 5.4.2.12), encoded by ATJea_1G30580 or ATJea_1G70230.

Genes: ATJea_1G66370, ATJea_2G22150, ATJea_5G60350, ATJea_3G49520, ATJea_2G21000, ATJea_1G25070, ATJea_1G71640, ATJea_2G10100, ATJea_2G21170, ATJea_4G45850, ATJea_1G50830, ATJea_3G21640, ATJea_1G30580, ATJea_1G70230, ATJea_1G38950, ATJea_3G32150, ATJea_5G51780